Pathway: Biosynthesis of cofactors - Synechocystis sp. PCC 6803 GT-S (part 1 of 2)
KEGG pathway syy01240
Organism: Synechocystis sp. PCC 6803 GT-S (Prokaryotes > Bacteria > Cyanobacteriota > Synechocystis)
The steps and any description are KEGG's general ones. This genome's genes are matched to them by orthology.
Class: Pathway map

[Heme biosynthesis, plants and bacteria, glutamate => heme (module M00121, complete in this genome)]
Step 1: L-Glutamate => L-Glutamyl-tRNA(Glu). tRNA(Glu) + L-Glutamate + ATP <=> L-Glutamyl-tRNA(Glu) + Diphosphate + AMP (R05578, EC 6.1.1.17). Catalysed by glutamyl-tRNA synthetase: gltX (SYNGTS_2466).
Step 2: L-Glutamyl-tRNA(Glu) => (S)-4-Amino-5-oxopentanoate. L-Glutamyl-tRNA(Glu) + NADPH + H+ <=> (S)-4-Amino-5-oxopentanoate + tRNA(Glu) + NADP+ (R04109, EC 1.2.1.70). Catalysed by glutamyl-tRNA reductase: hemA (SYNGTS_1162).
Step 3: (S)-4-Amino-5-oxopentanoate => 5-Aminolevulinate. 5-Aminolevulinate <=> (S)-4-Amino-5-oxopentanoate (R02272, EC 5.4.3.8). Catalysed by glutamate-1-semialdehyde 2,1-aminomutase: hemL (SYNGTS_2220).
Step 4: 5-Aminolevulinate => Porphobilinogen. 2 5-Aminolevulinate <=> Porphobilinogen + 2 H2O (R00036, EC 4.2.1.24). Catalysed by porphobilinogen synthase: hemB (SYNGTS_1491).
Step 5: Porphobilinogen => Hydroxymethylbilane. 4 Porphobilinogen + H2O <=> Hydroxymethylbilane + 4 Ammonia (R00084, EC 2.5.1.61). Catalysed by hydroxymethylbilane synthase: hemC (SYNGTS_1129).
Step 6: Hydroxymethylbilane => Uroporphyrinogen III. Hydroxymethylbilane <=> Uroporphyrinogen III + H2O (R03165, EC 4.2.1.75). Catalysed by uroporphyrinogen III methyltransferase / synthase: hemD (SYNGTS_2100).
Step 7: Uroporphyrinogen III => Coproporphyrinogen III. Uroporphyrinogen III <=> Coproporphyrinogen III + 4 CO2 (R03197, EC 4.1.1.37). Catalysed by uroporphyrinogen decarboxylase: hemE (SYNGTS_2861).
Step 8: Coproporphyrinogen III => Protoporphyrinogen IX. Coproporphyrinogen III + Oxygen <=> Protoporphyrinogen IX + 2 CO2 + 2 H2O (R03220, EC 1.3.3.3). Catalysed by coproporphyrinogen III oxidase: hemF (SYNGTS_0287). Alternatively: Coproporphyrinogen III + 2 S-Adenosyl-L-methionine <=> Protoporphyrinogen IX + 2 CO2 + 2 L-Methionine + 2 5'-Deoxyadenosine (R06895, EC 1.3.98.3). Catalysed by oxygen-independent coproporphyrinogen III oxidase: hemN (SYNGTS_1643).
Step 9: Protoporphyrinogen IX => Protoporphyrin. Protoporphyrinogen IX + 3 Acceptor <=> Protoporphyrin + 3 Reduced acceptor (R12605, EC 1.3.99.-). Catalysed by protoporphyrinogen IX oxidase: slr1790 (SYNGTS_0232).
Step 10: Protoporphyrin => Heme. Protoporphyrin + Fe2+ <=> Heme + 2 H+ (R00310, EC 4.98.1.1). Catalysed by protoporphyrin/coproporphyrin ferrochelatase: hemH (SYNGTS_2561).

[Tocopherol/tocotorienol biosynthesis, homogentisate + phytyl/geranylgeranyl-PP => tocopherol/tocotorienol (module M00112, complete in this genome)]
Step 1: Phytyl diphosphate + Homogentisate => 2-Methyl-6-phytylquinol. Phytyl diphosphate + Homogentisate <=> 2-Methyl-6-phytylquinol + Diphosphate + CO2 (R07500, EC 2.5.1.115). Catalysed by homogentisate phytyltransferase / homogentisate geranylgeranyltransferase: ubiA (SYNGTS_1198).
Step 2: 2-Methyl-6-phytylquinol => 2,3-Dimethyl-5-phytylquinol. 2-Methyl-6-phytylquinol + S-Adenosyl-L-methionine <=> 2,3-Dimethyl-5-phytylquinol + S-Adenosyl-L-homocysteine (R07501, EC 2.1.1.295). Catalysed by MPBQ/MSBQ methyltransferase: sll0418 (SYNGTS_1914).
Step 3: 2,3-Dimethyl-5-phytylquinol <=> gamma-Tocopherol (R07502, EC 5.5.1.24). Catalysed by tocopherol cyclase: slr1737 (SYNGTS_1199).
Step 4: gamma-Tocopherol => alpha-Tocopherol. S-Adenosyl-L-methionine + gamma-Tocopherol <=> S-Adenosyl-L-homocysteine + alpha-Tocopherol (R07236, EC 2.1.1.95). Catalysed by tocopherol O-methyltransferase: slr0089 (SYNGTS_2600).
Step 5: From the product of step 1: 2-Methyl-6-phytylquinol <=> delta-Tocopherol (R07503, EC 5.5.1.24). Catalysed by tocopherol cyclase: slr1737.
Step 6: delta-Tocopherol => beta-Tocopherol. delta-Tocopherol + S-Adenosyl-L-methionine <=> beta-Tocopherol + S-Adenosyl-L-homocysteine (R07504, EC 2.1.1.95). Catalysed by tocopherol O-methyltransferase: slr0089.
Step 7: From the substrate of step 1: Geranylgeranyl diphosphate + Homogentisate => 6-Geranylgeranyl-2-methylbenzene-1,4-diol. Geranylgeranyl diphosphate + Homogentisate <=> Diphosphate + 6-Geranylgeranyl-2-methylbenzene-1,4-diol + CO2 (R10708, EC 2.5.1.116). Catalysed by homogentisate phytyltransferase / homogentisate geranylgeranyltransferase: ubiA.
Step 8: 6-Geranylgeranyl-2-methylbenzene-1,4-diol => 6-Geranylgeranyl-2,3-dimethylbenzene-1,4-diol. S-Adenosyl-L-methionine + 6-Geranylgeranyl-2-methylbenzene-1,4-diol <=> S-Adenosyl-L-homocysteine + 6-Geranylgeranyl-2,3-dimethylbenzene-1,4-diol (R10710, EC 2.1.1.295). Catalysed by MPBQ/MSBQ methyltransferase: sll0418.
Step 9: 6-Geranylgeranyl-2,3-dimethylbenzene-1,4-diol => gamma-Tocotrienol. gamma-Tocotrienol <=> 6-Geranylgeranyl-2,3-dimethylbenzene-1,4-diol (R10624, EC 5.5.1.24). Catalysed by tocopherol cyclase: slr1737.
Step 10: gamma-Tocotrienol => alpha-Tocotrienol. S-Adenosyl-L-methionine + gamma-Tocotrienol <=> S-Adenosyl-L-homocysteine + alpha-Tocotrienol (R10491, EC 2.1.1.95). Catalysed by tocopherol O-methyltransferase: slr0089.
Step 11: From the product of step 7: 6-Geranylgeranyl-2-methylbenzene-1,4-diol => delta-Tocotrienol. delta-Tocotrienol <=> 6-Geranylgeranyl-2-methylbenzene-1,4-diol (R10623, EC 5.5.1.24). Catalysed by tocopherol cyclase: slr1737.
Step 12: delta-Tocotrienol => beta-Tocotrienol. S-Adenosyl-L-methionine + delta-Tocotrienol <=> S-Adenosyl-L-homocysteine + beta-Tocotrienol (R10492, EC 2.1.1.95). Catalysed by tocopherol O-methyltransferase: slr0089.

[Pyrimidine ribonucleotide biosynthesis, UMP => UDP/UTP,CDP/CTP (module M00052, complete in this genome)]
Step 1: UMP <=> UDP. ATP + UMP <=> ADP + UDP (R00158, EC 2.7.4.22). Catalysed by uridylate kinase: pyrH (SYNGTS_1987).
Step 2: UDP <=> UTP. ATP + UDP <=> ADP + UTP (R00156, EC 2.7.4.6). Catalysed by nucleoside-diphosphate kinase: ndkR (SYNGTS_2025).
Step 3: UTP => CTP. ATP + UTP + Ammonia <=> ADP + Orthophosphate + CTP (R00571, EC 6.3.4.2). Catalysed by CTP synthase: pyrG (SYNGTS_1724). Alternatively: ATP + UTP + L-Glutamine + H2O <=> ADP + Orthophosphate + CTP + L-Glutamate (R00573, EC 6.3.4.2). Catalysed by CTP synthase: pyrG.
Step 4: CTP <=> CDP. ATP + CDP <=> ADP + CTP (R00570, EC 2.7.4.6). Catalysed by nucleoside-diphosphate kinase: ndkR.

[NAD biosynthesis, aspartate => quinolinate => NAD (module M00115, complete in this genome)]
Step 1: L-Aspartate => Iminoaspartate. L-Aspartate + Oxygen <=> Iminoaspartate + Hydrogen peroxide (R00481, EC 1.4.3.16). Catalysed by L-aspartate oxidase: nadB (SYNGTS_2965).
Step 2: Iminoaspartate => Quinolinate. Quinolinate + 2 H2O + Orthophosphate <=> Iminoaspartate + Glycerone phosphate (R04292, EC 2.5.1.72). Catalysed by quinolinate synthase: nadA (SYNGTS_2981).
Step 3: Quinolinate => Nicotinate D-ribonucleotide. Nicotinate D-ribonucleotide + Diphosphate + CO2 <=> Quinolinate + 5-Phospho-alpha-D-ribose 1-diphosphate (R03348, EC 2.4.2.19). Catalysed by nicotinate-nucleotide pyrophosphorylase (carboxylating): nadC (SYNGTS_1821).
Step 4: Nicotinate D-ribonucleotide => Deamino-NAD+. ATP + Nicotinate D-ribonucleotide <=> Diphosphate + Deamino-NAD+ (R03005, EC 2.7.7.18). Catalysed by nicotinate-nucleotide adenylyltransferase: nadD (SYNGTS_0698).
Step 5: Deamino-NAD+ => NAD+. ATP + Deamino-NAD+ + L-Glutamine + H2O <=> AMP + Diphosphate + NAD+ + L-Glutamate (R00257, EC 6.3.5.1). Catalysed by NAD+ synthase (glutamine-hydrolysing): nadE (SYNGTS_1811).

[Coenzyme A biosynthesis, pantothenate => CoA (module M00120, complete in this genome)]
Step 1: Pantothenate => D-4'-Phosphopantothenate. ATP + Pantothenate <=> ADP + D-4'-Phosphopantothenate (R03018, EC 2.7.1.33). Catalysed by type III pantothenate kinase: slr0812 (SYNGTS_1545).
Step 2: D-4'-Phosphopantothenate => (R)-4'-Phosphopantothenoyl-L-cysteine. CTP + D-4'-Phosphopantothenate + L-Cysteine <=> CMP + Diphosphate + (R)-4'-Phosphopantothenoyl-L-cysteine (R04231, EC 6.3.2.5). Catalysed by phosphopantothenoylcysteine decarboxylase / phosphopantothenate---cysteine ligase: dfp (SYNGTS_1368).
Step 3: (R)-4'-Phosphopantothenoyl-L-cysteine => Pantetheine 4'-phosphate. (R)-4'-Phosphopantothenoyl-L-cysteine <=> Pantetheine 4'-phosphate + CO2 (R03269, EC 4.1.1.36). Catalysed by phosphopantothenoylcysteine decarboxylase / phosphopantothenate---cysteine ligase: dfp.
Step 4: Pantetheine 4'-phosphate => Dephospho-CoA. ATP + Pantetheine 4'-phosphate <=> Diphosphate + Dephospho-CoA (R03035, EC 2.7.7.3). Catalysed by pantetheine-phosphate adenylyltransferase: coaD (SYNGTS_2575).
Step 5: Dephospho-CoA => CoA. ATP + Dephospho-CoA <=> ADP + CoA (R00130, EC 2.7.1.24). Catalysed by dephospho-CoA kinase: slr0553 (SYNGTS_2910).

[Biotin biosynthesis, BioU pathway, pimeloyl-ACP/CoA => biotin (module M00950, complete in this genome)]
Step 1: Pimeloyl-[acyl-carrier protein] => 8-Amino-7-oxononanoate. Pimeloyl-[acyl-carrier protein] + L-Alanine <=> 8-Amino-7-oxononanoate + Acyl-carrier protein + CO2 (R10124, EC 2.3.1.47). Catalysed by 8-amino-7-oxononanoate synthase: bioF (SYNGTS_2502).
Step 2: New starting compound: Pimeloyl-CoA => 8-Amino-7-oxononanoate. Pimeloyl-CoA + L-Alanine <=> 8-Amino-7-oxononanoate + CoA + CO2 (R03210, EC 2.3.1.47). Catalysed by 8-amino-7-oxononanoate synthase: bioF.
Step 3: 8-Amino-7-oxononanoate => 8-Amino-7-(carboxyamino)nonanoate. 8-Amino-7-oxononanoate + Protein lysine + CO2 <=> 8-Amino-7-(carboxyamino)nonanoate + [Protein]-(S)-2-amino-6-oxohexanoate (R12935, EC 2.6.1.121). Catalysed by 8-amino-7-oxononanoate carboxylating dehydrogenase: slr0355 (SYNGTS_2205).
Step 4: 8-Amino-7-(carboxyamino)nonanoate => Dethiobiotin. 8-Amino-7-(carboxyamino)nonanoate + ATP <=> Dethiobiotin + ADP + Orthophosphate (R12934, EC 6.3.3.3). Catalysed by dethiobiotin synthetase: bioD (SYNGTS_2643).
Step 5: Dethiobiotin => Biotin. Dethiobiotin + Sulfur donor + 2 S-Adenosyl-L-methionine + 2 e- + 2 H+ <=> Biotin + 2 L-Methionine + 2 5'-Deoxyadenosine (R01078, EC 2.8.1.6). Catalysed by biotin synthase: bioB (SYNGTS_1004).

[Adenine ribonucleotide biosynthesis, IMP => ADP,ATP (module M00049, complete in this genome)]
Step 1: IMP => N6-(1,2-Dicarboxyethyl)-AMP. GTP + IMP + L-Aspartate <=> GDP + Orthophosphate + N6-(1,2-Dicarboxyethyl)-AMP (R01135, EC 6.3.4.4). Catalysed by adenylosuccinate synthase: purA (SYNGTS_0744).
Step 2: N6-(1,2-Dicarboxyethyl)-AMP => AMP. N6-(1,2-Dicarboxyethyl)-AMP <=> Fumarate + AMP (R01083, EC 4.3.2.2). Catalysed by adenylosuccinate lyase: purB (SYNGTS_1910).
Step 3: AMP => ADP. ATP + AMP <=> 2 ADP (R00127, EC 2.7.4.3). Catalysed by adenylate kinase: adk (SYNGTS_0065), adk (SYNGTS_0756).
Step 4: ADP => ATP. ATP + NDP <=> ADP + Nucleoside triphosphate (R00331, EC 2.7.4.6). Catalysed by nucleoside-diphosphate kinase: ndkR.

[Lipoic acid biosynthesis, plants and bacteria, octanoyl-ACP => dihydrolipoyl-E2/H (module M00881, complete in this genome)]
Step 1: Octanoyl-[acp] => [Lipoyl-carrier protein E2]-N6-octanoyl-L-lysine. Octanoyl-[acp] + Lipoyl-carrier protein E2 <=> [Lipoyl-carrier protein E2]-N6-octanoyl-L-lysine + Acyl-carrier protein (R12427, EC 2.3.1.181). Catalysed by lipoyl(octanoyl) transferase: lipB (SYNGTS_2052).
Step 2: [Lipoyl-carrier protein E2]-N6-octanoyl-L-lysine => Enzyme N6-(dihydrolipoyl)lysine. [Lipoyl-carrier protein E2]-N6-octanoyl-L-lysine + [Fe-S] cluster scaffold protein carrying a [4Fe-4S]2+ cluster + 2 S-Adenosyl-L-methionine + 2 Reduced [2Fe-2S] ferredoxin + 8 H+ <=> Enzyme N6-(dihydrolipoyl)lysine + [Fe-S] cluster scaffold protein + 2 Hydrogen sulfide + 4 Fe2+ + 2 L-Methionine + 2 5'-Deoxyadenosine + 2 Oxidized [2Fe-2S] ferredoxin (R12423, EC 2.8.1.8). Catalysed by lipoyl synthase: lipA (SYNGTS_0423), lipA (SYNGTS_1038).
Step 3: From the substrate of step 1: Octanoyl-[acp] => [Glycine cleavage system H]-N6-octanoyl-L-lysine. Octanoyl-[acp] + Glycine cleavage system H <=> [Glycine cleavage system H]-N6-octanoyl-L-lysine + Acyl-carrier protein (R12428, EC 2.3.1.181). Catalysed by lipoyl(octanoyl) transferase: lipB.
Step 4: [Glycine cleavage system H]-N6-octanoyl-L-lysine => Dihydrolipoylprotein. [Glycine cleavage system H]-N6-octanoyl-L-lysine + [Fe-S] cluster scaffold protein carrying a [4Fe-4S]2+ cluster + 2 S-Adenosyl-L-methionine + 2 Reduced [2Fe-2S] ferredoxin + 8 H+ <=> Dihydrolipoylprotein + [Fe-S] cluster scaffold protein + 2 Hydrogen sulfide + 4 Fe2+ + 2 L-Methionine + 2 5'-Deoxyadenosine + 2 Oxidized [2Fe-2S] ferredoxin (R12424, EC 2.8.1.8). Catalysed by lipoyl synthase: lipA.

[Cobalamin biosynthesis, anaerobic, uroporphyrinogen III => sirohydrochlorin => cobyrinate a,c-diamide (module M00924, partly present)]
Step 1: Uroporphyrinogen III => Precorrin 2. 2 S-Adenosyl-L-methionine + Uroporphyrinogen III <=> 2 S-Adenosyl-L-homocysteine + Precorrin 2 (R03194, EC 2.1.1.107). Catalysed by uroporphyrin-III C-methyltransferase: cobA (SYNGTS_2431); uroporphyrinogen III methyltransferase / synthase: hemD.
Step 2: Precorrin 2 => Sirohydrochlorin. Reaction R03947. No gene is listed for this step.
Step 3: Sirohydrochlorin => Cobalt-sirohydrochlorin. Sirohydrochlorin + Cobalt ion <=> Cobalt-sirohydrochlorin + 2 H+ (R05807, EC 4.99.1.3). Catalysed by sirohydrochlorin cobaltochelatase: sll0037 (SYNGTS_2831).
Step 4: Cobalt-sirohydrochlorin => Cobalt-factor III. Cobalt-sirohydrochlorin + S-Adenosyl-L-methionine <=> Cobalt-factor III + S-Adenosyl-L-homocysteine (R05808, EC 2.1.1.151). Catalysed by precorrin-2/cobalt-factor-2 C20-methyltransferase: cobI (SYNGTS_1113).
Step 5: Cobalt-factor III => Cobalt-precorrin 4. S-Adenosyl-L-methionine + Cobalt-factor III + Reduced acceptor <=> S-Adenosyl-L-homocysteine + Cobalt-precorrin 4 + Acceptor (R11580, EC 2.1.1.272). Catalysed by cobalt-precorrin 5A hydrolase / cobalt-factor III methyltransferase / precorrin-3B C17-methyltransferase: cbiH (SYNGTS_0302).
Step 6: Cobalt-precorrin 4 => Cobalt-precorrin 5A. Cobalt-precorrin 4 + S-Adenosyl-L-methionine <=> Cobalt-precorrin 5A + S-Adenosyl-L-homocysteine (R05810, EC 2.1.1.271). Catalysed by precorrin-4/cobalt-precorrin-4 C11-methyltransferase: cbiF (SYNGTS_0125).
Step 7: Cobalt-precorrin 5A => Cobalt-precorrin 5B. Cobalt-precorrin 5A + H2O <=> Cobalt-precorrin 5B + Acetaldehyde (R07772, EC 3.7.1.12). Catalysed by cobalt-precorrin 5A hydrolase / cobalt-factor III methyltransferase / precorrin-3B C17-methyltransferase: cbiH.
Step 8: Cobalt-precorrin 5B => Cobalt-precorrin 6. Cobalt-precorrin 5B + S-Adenosyl-L-methionine <=> Cobalt-precorrin 6 + S-Adenosyl-L-homocysteine (R07773, EC 2.1.1.195). Catalysed by cobalt-precorrin-5B (C1)-methyltransferase: cbiD (SYNGTS_0889).
Step 9: Cobalt-precorrin 6 => Cobalt-dihydro-precorrin 6. Cobalt-precorrin 6 + NADH + H+ <=> Cobalt-dihydro-precorrin 6 + NAD+ (R05812, EC 1.3.1.106). Catalysed by precorrin-6A/cobalt-precorrin-6A reductase: cobK (SYNGTS_0142).
Step 10: Cobalt-dihydro-precorrin 6 => Cobalt-precorrin 7. Cobalt-dihydro-precorrin 6 + S-Adenosyl-L-methionine <=> Cobalt-precorrin 7 + S-Adenosyl-L-homocysteine + CO2 (R07774, EC 2.1.1.196). Catalysed by precorrin-6B C5,15-methyltransferase / cobalt-precorrin-6B C5,C15-methyltransferase: cbiE (SYNGTS_2679); cobalt-precorrin-6B (C15)-methyltransferase: cobL (SYNGTS_1013).
Step 11: Cobalt-precorrin 7 => Cobalt-precorrin 8. Cobalt-precorrin 7 + S-Adenosyl-L-methionine <=> Cobalt-precorrin 8 + S-Adenosyl-L-homocysteine (R07775, EC 2.1.1.289). Catalysed by precorrin-6B C5,15-methyltransferase / cobalt-precorrin-6B C5,C15-methyltransferase: cbiE.
Step 12: Cobalt-precorrin 8 <=> Cobyrinate (R05814, EC 5.4.99.60). Catalysed by precorrin-8X/cobalt-precorrin-8 methylmutase: slr1467 (SYNGTS_1664), cbiC (SYNGTS_1824), corR (SYNGTS_2740).
Step 13: Cobyrinate => Cob(II)yrinate a,c diamide. Cobyrinate + 2 L-Glutamine + 2 ATP + 2 H2O <=> Cob(II)yrinate a,c diamide + 2 L-Glutamate + 2 ADP + 2 Orthophosphate (R05815, EC 6.3.5.11). Catalysed by cobyrinic acid a,c-diamide synthase: cbiA (SYNGTS_0446).

[Cobalamin biosynthesis, cobyrinate a,c-diamide => cobalamin (module M00122, partly present)]
Step 1: Cob(II)yrinate a,c diamide => Adenosyl cobyrinate a,c diamide. 2 ATP + 2 Cob(II)yrinate a,c diamide + [Reduced NADPH---hemoprotein reductase] <=> 2 Triphosphate + 2 Adenosyl cobyrinate a,c diamide + [Oxidized NADPH---hemoprotein reductase] (R12184, EC 2.5.1.17). Catalysed by cob(I)alamin adenosyltransferase: cobO (SYNGTS_1360).
Step 2: Adenosyl cobyrinate a,c diamide => Adenosyl cobyrinate hexaamide. Adenosyl cobyrinate a,c diamide + 4 L-Glutamine + 4 ATP + 4 H2O <=> Adenosyl cobyrinate hexaamide + 4 L-Glutamate + 4 Orthophosphate + 4 ADP (R05225, EC 6.3.5.10). Catalysed by adenosylcobyric acid synthase: cobQ (SYNGTS_2655).
Step 3: Adenosyl cobyrinate hexaamide => Adenosyl cobinamide. ATP + Adenosyl cobyrinate hexaamide + (R)-1-Aminopropan-2-ol <=> ADP + Orthophosphate + Adenosyl cobinamide (R07302, EC 6.3.1.10). Catalysed by adenosylcobinamide-phosphate synthase: cbiB (SYNGTS_2005).
Step 4: Adenosyl cobinamide => Adenosyl cobinamide phosphate. Adenosyl cobinamide + ATP <=> Adenosyl cobinamide phosphate + ADP (R05221, EC 2.7.1.156). Catalysed by adenosylcobinamide kinase / adenosylcobinamide-phosphate guanylyltransferase: cobU (SYNGTS_2248). Alternatively: Adenosyl cobinamide + GTP <=> Adenosyl cobinamide phosphate + GDP (R06558, EC 2.7.1.156). Catalysed by adenosylcobinamide kinase / adenosylcobinamide-phosphate guanylyltransferase: cobU.
  Alternative to steps 3-4: Adenosyl cobyrinate hexaamide => Adenosyl cobinamide phosphate. Adenosyl cobyrinate hexaamide + D-1-Aminopropan-2-ol O-phosphate + ATP <=> Adenosyl cobinamide phosphate + ADP + Orthophosphate (R06529, EC 6.3.1.10). Catalysed by adenosylcobinamide-phosphate synthase: cbiB.
Step 5: Adenosyl cobinamide phosphate => Adenosine-GDP-cobinamide. Adenosyl cobinamide phosphate + GTP <=> Adenosine-GDP-cobinamide + Diphosphate (R05222, EC 2.7.7.62). Catalysed by adenosylcobinamide kinase / adenosylcobinamide-phosphate guanylyltransferase: cobU.
Step 6: New starting compound: Dimethylbenzimidazole => N1-(5-Phospho-alpha-D-ribosyl)-5,6-dimethylbenzimidazole. Reaction R04148. No gene is listed for this step.
Step 7: N1-(5-Phospho-alpha-D-ribosyl)-5,6-dimethylbenzimidazole => alpha-Ribazole. N1-(5-Phospho-alpha-D-ribosyl)-5,6-dimethylbenzimidazole + H2O <=> alpha-Ribazole + Orthophosphate (R04594, EC 3.1.3.73). Catalysed by alpha-ribazole phosphatase: slr1748 (SYNGTS_0920).
Step 8: Adenosine-GDP-cobinamide + alpha-Ribazole => Cobamide coenzyme. Cobamide coenzyme + GMP <=> Adenosine-GDP-cobinamide + alpha-Ribazole (R05223, EC 2.7.8.26). Catalysed by adenosylcobinamide-GDP ribazoletransferase: slr0636 (SYNGTS_2392).

[Phylloquinone biosynthesis, chorismate (+ phytyl-PP) => phylloquinol (module M00932, partly present)]
Step 1: Chorismate <=> Isochorismate (R01717, EC 5.4.4.2). Catalysed by menaquinone-specific isochorismate synthase: entC (SYNGTS_1554).
Step 2: Isochorismate => 2-Succinyl-5-enolpyruvyl-6-hydroxy-3-cyclohexene-1-carboxylate. Isochorismate + 2-Oxoglutarate <=> 2-Succinyl-5-enolpyruvyl-6-hydroxy-3-cyclohexene-1-carboxylate + CO2 (R08165, EC 2.2.1.9). Catalysed by 2-succinyl-5-enolpyruvyl-6-hydroxy-3-cyclohexene-1-carboxylate synthase: menD (SYNGTS_2403).
Step 3: 2-Succinyl-5-enolpyruvyl-6-hydroxy-3-cyclohexene-1-carboxylate => (1R,6R)-6-Hydroxy-2-succinylcyclohexa-2,4-diene-1-carboxylate. Reaction R08166. No gene is listed for this step.
Step 4: (1R,6R)-6-Hydroxy-2-succinylcyclohexa-2,4-diene-1-carboxylate => 2-Succinylbenzoate. 2-Succinylbenzoate + H2O <=> (1R,6R)-6-Hydroxy-2-succinylcyclohexa-2,4-diene-1-carboxylate (R04031, EC 4.2.1.113). Catalysed by o-succinylbenzoate synthase: sll0409 (SYNGTS_2285).
Step 5: 2-Succinylbenzoate => 2-Succinylbenzoyl-CoA. ATP + 2-Succinylbenzoate + CoA <=> AMP + Diphosphate + 2-Succinylbenzoyl-CoA (R04030, EC 6.2.1.26). Catalysed by o-succinylbenzoate---CoA ligase: menE (SYNGTS_2359).
Step 6: 2-Succinylbenzoyl-CoA => 1,4-Dihydroxy-2-naphthoyl-CoA. 2-Succinylbenzoyl-CoA <=> 1,4-Dihydroxy-2-naphthoyl-CoA + H2O (R07263, EC 4.1.3.36). Catalysed by naphthoate synthase: menB (SYNGTS_0961).
Step 7: 1,4-Dihydroxy-2-naphthoyl-CoA => 1,4-Dihydroxy-2-naphthoate. 1,4-Dihydroxy-2-naphthoyl-CoA + H2O <=> 1,4-Dihydroxy-2-naphthoate + CoA (R07262, EC 3.1.2.28). Catalysed by 1,4-dihydroxy-2-naphthoyl-CoA hydrolase: slr0204 (SYNGTS_2465).
Step 8: 1,4-Dihydroxy-2-naphthoate => 2-Carboxy-1,4-naphthoquinone. Reaction R12254. No gene is listed for this step.
Step 9: 2-Carboxy-1,4-naphthoquinone + Phytyl diphosphate => 2-Phytyl-1,4-naphthoquinone. Phytyl diphosphate + 2-Carboxy-1,4-naphthoquinone <=> 2-Phytyl-1,4-naphthoquinone + Diphosphate + CO2 (R12255, EC 2.5.1.130). Catalysed by 2-carboxy-1,4-naphthoquinone phytyltransferase: menA (SYNGTS_1454).
Step 10: 2-Phytyl-1,4-naphthoquinone => Demethylphylloquinol. 2-Phytyl-1,4-naphthoquinone + NADPH + H+ <=> Demethylphylloquinol + NADP+ (R11061, EC 1.6.5.12). Catalysed by demethylphylloquinone reductase: ndh (SYNGTS_1207).
Step 11: Demethylphylloquinol => Phylloquinol. Demethylphylloquinol + S-Adenosyl-L-methionine <=> Phylloquinol + S-Adenosyl-L-homocysteine (R04994, EC 2.1.1.329). Catalysed by demethylphylloquinol methyltransferase: menG (SYNGTS_0257).

[Cobalamin biosynthesis, aerobic, uroporphyrinogen III => precorrin 2 => cobyrinate a,c-diamide (module M00925, partly present)]
Step 1: Uroporphyrinogen III => Precorrin 2. Reaction R03194 (cobA, hemD), as in step 1 of module M00924.
Step 2: Precorrin 2 => Precorrin 3A. S-Adenosyl-L-methionine + Precorrin 2 <=> S-Adenosyl-L-homocysteine + Precorrin 3A + H+ (R03948, EC 2.1.1.130). Catalysed by precorrin-2/cobalt-factor-2 C20-methyltransferase: cobI.
Step 3: Precorrin 3A => Precorrin 3B. Reaction R05217. No gene is listed for this step.
Step 4: Precorrin 3B => Precorrin 4. S-Adenosyl-L-methionine + Precorrin 3B <=> S-Adenosyl-L-homocysteine + Precorrin 4 (R05180, EC 2.1.1.131). Catalysed by cobalt-precorrin 5A hydrolase / cobalt-factor III methyltransferase / precorrin-3B C17-methyltransferase: cbiH.
Step 5: Precorrin 4 => Precorrin 5. S-Adenosyl-L-methionine + Precorrin 4 <=> S-Adenosyl-L-homocysteine + Precorrin 5 (R05181, EC 2.1.1.133). Catalysed by precorrin-4/cobalt-precorrin-4 C11-methyltransferase: cbiF.
Step 6: Precorrin 5 => Precorrin 6X. Reaction R05219. No gene is listed for this step.
Step 7: Precorrin 6X => Precorrin 6Y. Precorrin 6Y + NADP+ <=> Precorrin 6X + NADPH + H+ (R05150, EC 1.3.1.54). Catalysed by precorrin-6A/cobalt-precorrin-6A reductase: cobK.
Step 8: Precorrin 6Y => Precorrin 8X. 2 S-Adenosyl-L-methionine + Precorrin 6Y <=> 2 S-Adenosyl-L-homocysteine + Precorrin 8X + CO2 (R05149, EC 2.1.1.132). Catalysed by precorrin-6B C5,15-methyltransferase / cobalt-precorrin-6B C5,C15-methyltransferase: cbiE.
Step 9: Precorrin 8X <=> Hydrogenobyrinate (R05177, EC 5.4.99.61). Catalysed by precorrin-8X/cobalt-precorrin-8 methylmutase: slr1467, cbiC, corR.
